Organism: Homo sapiens
Category: Metabolic

## Description
A triglyceride (TG, triacylglycerol, TAG, or triacylglyceride) is an ester derived from glycerol and three fatty acids. Triglycerides are the main constituents of body fat in humans and other animals, as well as vegetable fat. They are also present in the blood to enable the bidirectional transference of adipose fat and blood glucose from the liver, and are a major component of human skin oils. (Wikipedia) De novo biosynthesis of triglycerides is also known as the phosphatidic acid pathway, and it is mainly associated with the liver and adipose tissue. All membrane-localized enzymes are coloured dark green in the image. First, dihydroxyacetone phosphate (or glycerone phosphate) from glycolysis is used by the cytosolic enzyme glycerol-3-phosphate dehydrogenase [NAD(+)] to synthesize sn-glycerol 3-phosphate. Second, the mitochondrial outer membrane enzyme glycerol-3-phosphate acyltransferase esterifies an acyl-group to the sn-1 position of sn-glycerol 3-phosphate to form 1-acyl-sn-glycerol 3-phosphate (lysophosphatidic acid or LPA). The next three steps are localized to the endoplasmic reticulum membrane. The enzyme 1-acyl-sn-glycerol-3-phosphate acyltransferase converts LPA into phosphatidic acid (1,2-diacyl-sn-glycerol 3-phosphate) by esterifying an acyl-group to the sn-2 position of the glycerol backbone. Next, magnesium-dependent phosphatidate phosphatase catalyzes the conversion of phosphatidic acid into diacylglycerol. Last, the enzyme diacylglycerol O-acyltransferase synthesizes triacylglycerol from diacylglycerol and a fatty acyl-CoA.

## Proteins
Glycerol-3-phosphate acyltransferase 1, mitochondrial (GPAM, Q9HCL2); Glycerol-3-phosphate dehydrogenase [NAD(+)], cytoplasmic (GPD1, P21695); 1-acyl-sn-glycerol-3-phosphate acyltransferase alpha (AGPAT1, Q99943); Diacylglycerol O-acyltransferase 1 (DGAT1, O75907); Phosphatidate phosphatase LPIN1 (LPIN1, Q14693)

## Metabolites
Coenzyme A; DG(i-22:0/16:0/0:0); Decanoyl-CoA; Dihydroxyacetone phosphate; Glycerol 3-phosphate; Hydrogen Ion; Isodocosanoyl-CoA; LPA(i-22:0/0:0); NAD; NADH; PA(i-22:0/16:0); Palmityl-CoA; Phosphate; TG(i-22:0/16:0/10:0); Water

## Reactions and transport
1. NADH + Dihydroxyacetone phosphate + Hydrogen Ion => NAD + Glycerol 3-phosphate; catalysed by Glycerol-3-phosphate dehydrogenase [NAD(+)], cytoplasmic (GPD1)
2. Isodocosanoyl-CoA + Glycerol 3-phosphate => Coenzyme A + LPA(i-22:0/0:0); catalysed by Glycerol-3-phosphate acyltransferase 1, mitochondrial (GPAM)
3. LPA(i-22:0/0:0) + Palmityl-CoA => Coenzyme A + PA(i-22:0/16:0); catalysed by 1-acyl-sn-glycerol-3-phosphate acyltransferase alpha (AGPAT1)
4. Water + PA(i-22:0/16:0) => DG(i-22:0/16:0/0:0) + Phosphate; catalysed by Phosphatidate phosphatase LPIN1 (LPIN1)
5. DG(i-22:0/16:0/0:0) + Decanoyl-CoA => Coenzyme A + TG(i-22:0/16:0/10:0); catalysed by Diacylglycerol O-acyltransferase 1 (DGAT1)

## Linked pathways
Glycolysis via Dihydroxyacetone phosphate

## References
PMID 18238778, PMID 21873652, PMID 16214399, PMID 8944226, PMID 24549054, PMID 7772607, PMID 14702039, PMID 17974005

Pathway: De Novo Triacylglycerol Biosynthesis TG(i-22:0/16:0/10:0) (SMP0041724, PW042628)